KBase model GCF_000092245.1: Lysine biosynthesis
Organism: Arcobacter nitrofigilis DSM 7299
10 reactions and 7 genes.
The model file names no subsystems; reactions are grouped by the subsystem or pathway that their identifiers have in BiGG, VMH, KEGG or MetaCyc, so a group may be only a fragment of its pathway.

1. N6-Acetyl-LL-2,6-diaminoheptanedioate amidohydrolase, EC 3.5.1.47
   H2O + N-acetyl-LL-2,6-diaminopimelate ⇌ Acetate + LL-2,6-Diaminopimelate  (cytosol)
   Genes: ARNIT_RS06075

2. LL-2,6-Diaminoheptanedioate 2-epimerase, EC 5.1.1.7
   LL-2,6-Diaminopimelate ⇌ meso-2,6-Diaminopimelate  (cytosol)
   Genes: ARNIT_RS01100

3. UDP-N-acetylmuramoyl-L-alanyl-D-glutamate:(L)-meso-2,6-diaminoheptanedioate gamma-ligase (ADP-forming), EC 6.3.2.13
   ATP + meso-2,6-Diaminopimelate + UDP-N-acetylmuramoyl-L-alanyl-D-glutamate → ADP + Phosphate + H+ + UDP-N-acetylmuramoyl-L-alanyl-D-gamma-glutamyl-meso-2-6-diaminopimelate  (cytosol)
   Genes: ARNIT_RS03880

4. UDP-N-acetylmuramoyl-L-alanyl-D-glutamyl-meso-2,6-diaminoheptanedioate:D-alanyl-D-alanine ligase(ADP-forming), EC 6.3.2.10, 6.3.2.15
   ATP + Ala-Ala + UDP-N-acetylmuramoyl-L-alanyl-D-gamma-glutamyl-meso-2-6-diaminopimelate → ADP + Phosphate + H+ + UDP-N-acetylmuramoyl-L-alanyl-D-glutamyl-6-carboxy-L-lysyl-D-alanyl- D-alanine  (cytosol)

5. meso-2,6-diaminoheptanedioate carboxy-lyase (L-lysine-forming), EC 4.1.1.20
   H+ + meso-2,6-Diaminopimelate → CO2 + L-Lysine  (cytosol)
   Genes: ARNIT_RS02140

6. N-Succinyl-LL-2,6-diaminoheptanedioate amidohydrolase, EC 3.5.1.18
   H2O + N-Succinyl-L-2,6-diaminopimelate ⇌ Succinate + LL-2,6-Diaminopimelate  (cytosol)
   Genes: ARNIT_RS07785

7. rxn03012, EC 3.5.99.-
   L-2-Amino-6-oxopimelate → H2O + H+ + tetrahydrodipicolinate  (cytosol)

8. Succinyl-CoA:2,3,4,5-tetrahydropyridine-2,6-dicarboxylate N-succinyltransferase, EC 2.3.1.117
   CoA + N-Succinyl-L-2-amino-6-oxopimelate → H2O + Succinyl-CoA + tetrahydrodipicolinate  (cytosol)
   Genes: ARNIT_RS06975

9. acetyl-CoA:2-oxoglutarate C-acetyltransferase (thioester-hydrolysing, carboxymethyl forming), EC 2.3.3.14, 4.1.3.21
   H2O + Acetyl-CoA + 2-Oxoglutarate → CoA + H+ + Homocitrate  (cytosol)
   Genes: ARNIT_RS00410

10. 2,3,4,5-Tetrahydrodipicolinate:NADP+ oxidoreductase, EC 1.3.1.26
   NADPH + H+ + Dihydrodipicolinate → NADP + tetrahydrodipicolinate  (cytosol)

Genes: ARNIT_RS01100, ARNIT_RS06075, ARNIT_RS03880, ARNIT_RS02140, ARNIT_RS06975, ARNIT_RS00410, ARNIT_RS07785